Fructose and mannose metabolism in Staphylococcus aureus (strain MRSA ST398 / isolate S0385)
Subsystem of Path2Models BMID000000142353, a genome-scale metabolic model of Staphylococcus aureus (strain MRSA ST398 / isolate S0385). It holds 13 reactions and 14 genes.
The model assigns no subsystems; reactions are grouped by the KEGG pathway of their KEGG reaction, so a group may be only a fragment of its pathway. Arrows are two-way because the pipeline did not curate directions.

reaction | equation | compartment | EC | gene rule | PMID
MNXR2184_i: D-fructose-1,6-bisphosphate D-glyceraldehyde-3-phosphate-lyase (glycerone-phosphate-forming) | D-fructofuranose 1,6-bisphosphate(4-) <-> D-glyceraldehyde 3-phosphate + glycerone phosphate | intracellular | 4.1.2.13 | SAPIG2167 or SAPIG2654 | -
MNXR5115_i: D-glyceraldehyde-3-phosphate aldose-ketose-isomerase | glycerone phosphate <-> D-glyceraldehyde 3-phosphate | intracellular | 5.3.1.1 | SAPIG0853 | -
MNXR2185_i: D-Fructose 1-phosphate D-glyceraldehyde-3-phosphate-lyase | D-glyceraldehyde + glycerone phosphate <-> D-fructofuranose 1-phosphate(2-) | intracellular | 4.1.2.13 | SAPIG2167 or SAPIG2654 | -
MNXR59461_i: Protein-N(pai)-phosphohistidine:sugar N(pai)-phosphotransferase | 2 H(+) + Protein histidine + D-fructofuranose 1-phosphate(2-) <-> beta-D-fructofuranose + Protein N(pi)-phospho-L-histidine | intracellular | 2.7.1.69 | SAPIG0777 or SAPIG2691 | -
MNXR35750_i: Protein-N(pai)-phosphohistidine:sugar N(pai)-phosphotransferase | 2 H(+) + Protein histidine + D-sorbitol-6-phosphate <-> D-mannitol + Protein N(pi)-phospho-L-histidine | intracellular | 2.7.1.69 | SAPIG2210 or SAPIG2213 | -
MNXR35952_i: ATP:D-fructose 6-phosphotransferase | H(+) + ADP + beta-D-fructofuranose 6-phosphate(2-) <-> beta-D-fructofuranose + ATP | intracellular | 2.7.1.1, 2.7.1.4 | SAPIG2077 | -
MNXR20480_i: ATP:D-fructose 1-phosphotransferase | H(+) + ADP + D-fructofuranose 1-phosphate(2-) <-> beta-D-fructofuranose + ATP | intracellular | 2.7.1.3 | SAPIG0777 or SAPIG2691 | -
MNXR2301_i: ATP:D-fructose-1-phosphate 6-phosphotransferase | H(+) + D-fructofuranose 1,6-bisphosphate(4-) + ADP <-> ATP + D-fructofuranose 1-phosphate(2-) | intracellular | 2.7.1.56 | SAPIG0776 | -
MNXR39694_i: ATP:D-fructose-6-phosphate 1-phosphotransferase | H(+) + D-fructofuranose 1,6-bisphosphate(4-) + ADP <-> ATP + beta-D-fructofuranose 6-phosphate(2-) | intracellular | 2.7.1.11 | SAPIG1752 or SAPIG2568 | -
MNXR39683_i: D-Fructose-1,6-bisphosphate 1-phosphohydrolase | H2O + D-fructofuranose 1,6-bisphosphate(4-) <-> beta-D-fructofuranose 6-phosphate(2-) + phosphate | intracellular | 3.1.3.11 | SAPIG2568 or SAPIG1752 | -
MNXR35749_i: D-Mannitol-1-phosphate:NAD+ 5-oxidoreductase | H(+) + NADH(2-) + beta-D-fructofuranose 6-phosphate(2-) <-> NAD(+) + D-sorbitol-6-phosphate | intracellular | 1.1.1.140, 1.1.1.17 | SAPIG2214 | -
MNXR35641_i: D-mannose-6-phosphate aldose-ketose-isomerase | beta-D-fructofuranose 6-phosphate(2-) <-> D-mannopyranose 6-phosphate(2-) | intracellular | 5.3.1.8 | SAPIG2185 or SAPIG2692 | -
MNXR39690_i: diphosphate:D-fructose-6-phosphate 1-phosphotransferase | H(+) + D-fructofuranose 1,6-bisphosphate(4-) + phosphate <-> diphosphate(3-) + beta-D-fructofuranose 6-phosphate(2-) | intracellular | 2.7.1.90 | SAPIG1752 or SAPIG2568 | -